Cardiolipin Biosynthesis CL(18:2(9Z,12Z)/14:0/20:2(11Z,14Z)/20:5(5Z,8Z,11Z,14Z,17Z)) (SMP0216734)

Organism: Homo sapiens
Category: Metabolite Pathway / Metabolic

Description
Cardiolipin (CL) is an important component of the inner mitochondrial membrane where it constitutes about 20% of the total lipid composition. It is essential for the optimal function of numerous enzymes that are involved in mitochondrial energy metabolism (Wikipedia). Cardiolipin biosynthesis occurs mainly in the mitochondria, but there also exists an alternative synthesis route for CDP-diacylglycerol that takes place in the endoplasmic reticulum. This second route may supplement this pathway. All membrane-localized enzymes are coloured dark green in the image. First, dihydroxyacetone phosphate (or glycerone phosphate) from glycolysis is used by the cytosolic enzyme glycerol-3-phosphate dehydrogenase [NAD(+)] to synthesize sn-glycerol 3-phosphate. Second, the mitochondrial outer membrane enzyme glycerol-3-phosphate acyltransferase esterifies an acyl-group to the sn-1 position of sn-glycerol 3-phosphate to form 1-acyl-sn-glycerol 3-phosphate (lysophosphatidic acid or LPA). Third, the enzyme 1-acyl-sn-glycerol-3-phosphate acyltransferase converts LPA into phosphatidic acid (PA or 1,2-diacyl-sn-glycerol 3-phosphate) by esterifying an acyl-group to the sn-2 position of the glycerol backbone. PA is then transferred to the inner mitochondrial membrane to continue cardiolipin synthesis. Fourth, magnesium-dependent phosphatidate cytidylyltransferase catalyzes the conversion of PA into CDP-diacylglycerol. Fifth, CDP-diacylglycerol--glycerol-3-phosphate 3-phosphatidyltransferase synthesizes phosphatidylglycerophosphate (PGP). Sixth, phosphatidylglycerophosphatase and protein-tyrosine phosphatase dephosphorylates PGP to form phosphatidylglycerol (PG). Last, cardiolipin synthase catalyzes the synthesis of cardiolipin by transferring a phosphatidyl group from a second CDP-diacylglycerol to PG. It requires a divalent metal cation cofactor.

References
PMID 16678169, PMID 21173190, PMID 22409430, PMID 18238778, PMID 24549054, PMID 7772607, PMID 14702039, PMID 17974005